Murein Biosynthesis in an organism or community that the file does not name
Subsystem of GCF_022693475.1 (pascalaldo/bigg_models_data), a genome-scale metabolic model of an organism or community that the file does not name. It holds 12 reactions and 6 genes.
The model file names no subsystems; reactions are grouped by the subsystem or pathway that their identifiers have in BiGG, VMH, KEGG or MetaCyc, so a group may be only a fragment of its pathway.

1. N-Acetylneuraminate pyruvate-lyase (ACNPLYS), EC 2.5.1.56
   N-Acetyl-D-mannosamine + H2O + Phosphoenolpyruvate ⇌ N-Acetylneuraminate + Phosphate  (cytosol)

2. Murein D,D-carboxypeptidase (murein5p3p) (periplasm) (MDDCP5pp), EC 3.4.16.4
   H2O + Two linked disacharide pentapeptide and tripeptide murein units (uncrosslinked, middle of chain) → D-Alanine + Two linked disacharide tetrapeptide and tripeptide murein units (uncrosslinked, middle of chain)  (periplasm)
   Genes: CLOINNGCF_022693475_01955

3. Murein polymerizing transglycosylase (MPTG)
   2 Undecaprenyl-diphospho-N-acetylmuramoyl-(N-acetylglucosamine)-L-ala-D-glu-meso-2,6-diaminopimeloyl-D-ala-D-ala [cytosol] → 2 H+ [cytosol] + Two linked disacharide pentapeptide murein units (uncrosslinked, middle of chain) [periplasm] + 2 Undecaprenyl diphosphate [cytosol]
   Genes: CLOINNGCF_022693475_03720 or CLOINNGCF_022693475_10870 or CLOINNGCF_022693475_11970 or CLOINNGCF_022693475_18835 or CLOINNGCF_022693475_19545 or (CLOINNGCF_022693475_03720 and CLOINNGCF_022693475_19545) or (CLOINNGCF_022693475_10870 and CLOINNGCF_022693475_18835) or (CLOINNGCF_022693475_18835 and CLOINNGCF_022693475_19545)

4. Murein crosslinking transpeptidase 1A:(A2pm->D-ala) (periplasm) (MCTP1App)
   Two linked disacharide pentapeptide murein units (uncrosslinked, middle of chain) → D-Alanine + Two disacharide linked murein units, pentapeptide crosslinked tetrapeptide (A2pm->D-ala) (middle of chain)  (periplasm)
   Genes: CLOINNGCF_022693475_10870 or CLOINNGCF_022693475_19545

5. Murein D,D-carboxypeptidase (murein5px4p) (periplasm) (MDDCP1pp), EC 3.4.16.4
   H2O + Two disacharide linked murein units, pentapeptide crosslinked tetrapeptide (A2pm->D-ala) (middle of chain) → D-Alanine + Two disacharide linked murein units, tetrapeptide corsslinked tetrapeptide (A2pm->D-ala) (middle of chain)  (periplasm)
   Genes: CLOINNGCF_022693475_01955

6. Murein crosslinking transpeptidase 1B:(A2pm->A2pm) (periplasm) (MCTP1Bpp)
   Two linked disacharide pentapeptide murein units (uncrosslinked, middle of chain) → D-Alanyl-D-alanine + Two disacharide linked murein units, pentapeptide corsslinked tripeptide (A2pm->A2pm) (middle of chain)  (periplasm)
   Genes: CLOINNGCF_022693475_10870 or CLOINNGCF_022693475_19545

7. Murein D,D-carboxypeptidase (murein5p5p) (periplasm) (MDDCP3pp), EC 3.4.16.4
   H2O + Two linked disacharide pentapeptide murein units (uncrosslinked, middle of chain) → D-Alanine + Two linked disacharide pentapeptide and tetrapeptide murein units (uncrosslinked, middle of chain)  (periplasm)
   Genes: CLOINNGCF_022693475_01955

8. Murein D,D-carboxypeptidase (murein5p4p) (periplasm) (MDDCP4pp), EC 3.4.16.4
   H2O + Two linked disacharide pentapeptide and tetrapeptide murein units (uncrosslinked, middle of chain) → D-Alanine + Two linked disacharide tetrapeptide murein units (uncrosslinked, middle of chain)  (periplasm)
   Genes: CLOINNGCF_022693475_01955

9. Murein L,D-carboxypeptidase (murein4p4p) (periplasm) (MLDCP1Bpp), EC 3.4.17.13
   H2O + Two linked disacharide tetrapeptide murein units (uncrosslinked, middle of chain) → D-Alanine + Two linked disacharide tetrapeptide and tripeptide murein units (uncrosslinked, middle of chain)  (periplasm)

10. Murein polymerizing transglycosylase 2 (three linked units) (MPTG2)
   Two linked disacharide pentapeptide murein units (uncrosslinked, middle of chain) [periplasm] + Undecaprenyl-diphospho-N-acetylmuramoyl-(N-acetylglucosamine)-L-ala-D-glu-meso-2,6-diaminopimeloyl-D-ala-D-ala [cytosol] → H+ [cytosol] + Three linked disacharide pentapeptide murein units (uncrosslinked, middle of chain) [periplasm] + Undecaprenyl diphosphate [cytosol]
   Genes: CLOINNGCF_022693475_03720 or CLOINNGCF_022693475_10870 or CLOINNGCF_022693475_18835 or CLOINNGCF_022693475_19545 or (CLOINNGCF_022693475_03720 and CLOINNGCF_022693475_19545) or (CLOINNGCF_022693475_10870 and CLOINNGCF_022693475_18835) or (CLOINNGCF_022693475_18835 and CLOINNGCF_022693475_19545)

11. Murein crosslinking transpeptidase 1A:(A2pm->D-ala) (periplasm) (MCTP2App)
   Three linked disacharide pentapeptide murein units (uncrosslinked, middle of chain) → 2 D-Alanine + Three disacharide linked murein units (pentapeptide crosslinked tetrapeptide (A2pm->D-ala) tetrapeptide corsslinked tetrapeptide (A2pm->D-ala)) (middle of chain)  (periplasm)
   Genes: CLOINNGCF_022693475_10870 or CLOINNGCF_022693475_19545

12. Murein D,D-carboxypeptidase (murein5px4px4p) (periplasm) (MDDCP2pp), EC 3.4.16.4
   H2O + Three disacharide linked murein units (pentapeptide crosslinked tetrapeptide (A2pm->D-ala) tetrapeptide corsslinked tetrapeptide (A2pm->D-ala)) (middle of chain) → D-Alanine + Three disacharide linked murein units (tetrapeptide crosslinked tetrapeptide (A2pm->D-ala) & tetrapeptide corsslinked tetrapeptide (A2pm->D-ala)) (middle of chain)  (periplasm)
   Genes: CLOINNGCF_022693475_01955